One subsystem of Achromobacter xylosoxidans DC32_G1318 (cristalzucsd/Achromobacter_xylosoxidans), a genome-scale metabolic model of Achromobacter xylosoxidans: 6 reactions and 12 genes.
The model file names no subsystems; reactions are grouped by the subsystem or pathway that their identifiers have in BiGG, VMH, KEGG or MetaCyc, so a group may be only a fragment of its pathway.

- H2O + L-Glutamine → Ammonium + L-Glutamate in the periplasm. Glutaminase (EC 6.3.5.2, 4.3.3.6, 6.3.5.5, 1.4.7.1, 6.3.5.4, 3.5.1.2, 6.3.4.2, 1.4.1.13, 3.5.1.38), encoded by (fig|85698.284.peg.5874 and fig|85698.284.peg.5873) or fig|85698.284.peg.4209 or fig|85698.284.peg.4551 or fig|85698.284.peg.3025 or fig|85698.284.peg.1363 or fig|85698.284.peg.1362 or fig|85698.284.peg.783. Rhea 15892, 15889; KEGG R00256; MetaNetX MNXR100030.
- L-Glutamine + H2O → Ammonium + L-Glutamate in the cytoplasm. Glutaminase (EC 6.3.5.2, 4.3.3.6, 6.3.5.5, 1.4.7.1, 6.3.5.4, 3.5.1.2, 6.3.4.2, 1.4.1.13, 3.5.1.38), encoded by (fig|85698.284.peg.5874 and fig|85698.284.peg.5873) or fig|85698.284.peg.4209 or fig|85698.284.peg.4551 or fig|85698.284.peg.3025 or fig|85698.284.peg.1363 or fig|85698.284.peg.1362 or fig|85698.284.peg.783. Rhea 15892, 15889; KEGG R00256; MetaNetX MNXR100030.
- H+ + L-Glutamate → 4-Aminobutanoate + CO2 in the cytoplasm. Glutamate Decarboxylase (EC 4.1.1.15), encoded by fig|85698.284.peg.4415. Rhea 17787, 17785; KEGG R00261; MetaNetX MNXR95942.
- NADP+ + L-Glutamate + H2O ⇌ 2-Oxoglutarate + H+ + Ammonium + NADPH in the cytoplasm. Glutamate dehydrogenase (NADP) (EC 1.4.1.13, 1.4.1.3, 1.4.1.4), encoded by fig|85698.284.peg.307 or fig|85698.284.peg.2115 or (fig|85698.284.peg.5874 and fig|85698.284.peg.5873). Rhea 11613, 11614; KEGG R00248; MetaNetX MNXR100086.
- 2-Oxoglutarate + H+ + L-Glutamine + NADPH → NADP+ + 2 L-Glutamate in the cytoplasm. Glutamate synthase (NADPH) (EC 1.4.1.13), encoded by fig|85698.284.peg.5874 and fig|85698.284.peg.5873. Rhea 15503, 15501; KEGG R00114; MetaNetX MNXR100291.
- Ammonium + ATP + L-Glutamate → H+ + ADP + Phosphate + L-Glutamine in the cytoplasm. Glutamine synthetase (EC 6.3.1.2), encoded by fig|85698.284.peg.2297. Rhea 16172, 16171; KEGG R00253; MetaNetX MNXR100024.

Subsystem: Glutamate metabolism